One subsystem of 1496.16375.PATRIC.KEGGprot.bhi (csbl/cdifficile_diet_interactions), a genome-scale metabolic model of an organism or community that the file does not name: 8 reactions and 10 genes.
The model file names no subsystems; reactions are grouped by the subsystem or pathway that their identifiers have in BiGG, VMH, KEGG or MetaCyc, so a group may be only a fragment of its pathway.
Gene identifiers with a prefix, such as dsf:UWK_01734, appear to be sequence matches in KEGG and can belong to other species.

reaction | equation | compartment | EC | gene rule | PMID
Udp-N-Acetylmuramoyl-L-Alanyl-D-Glutamyl-L-Lysine:Alanyl-D-Alanine Ligase (Adp-Forming) | UDP-N-acetylmuramoyl-L-alanyl-D-glutamyl-L-lysine + ATP + Ala-Ala <=> UDP-N-acetylmuramoyl-L-alanyl-D-glutamyl-L-lysyl-D-alanyl-D-alanine + ADP + Phosphate + H+ | cytosol | 6.3.2.10 | dsf:UWK_01734 or halk:CUU95_12670 or cdf:CD630_26550 or thu:AC731_011185 | -
Undecaprenyl-diphosphate phosphohydrolase | Bactoprenyl diphosphate + H2O => Undecaprenylphosphate + Phosphate + 2 H+ | cytosol | 3.6.1.27 | pdc:CDIF630_03270 or cdf:CD630_13320 or cari:FNU76_10650 | -
Udpmurac(Oyl-L-Ala-D-Gamma-Glu-L-Lys-D-Ala-D-Ala):Undecaprenyl-Phosphate Phospho-N-Acetylmuramoyl-Pentapeptide-Transferase | UDPMurAc(oyl-L-Ala-D-gamma-Glu-L-Lys-D-Ala-D-Ala) + Undecaprenylphosphate <=> MurAc(oyl-L-Ala-D-gamma-Glu-L-Lys-D-Ala-D-Ala)-diphospho- undecaprenol + UMP | cytosol | 2.7.8.13 | pdc:CDIF630_02908 | -
Udp-N-Acetylmuramoyl-L-Alanyl-Gamma-D-Glutamyl-Meso-2,6-Diaminopimeloyl-D-Alanyl-D-Alanine:Undecaprenyl-Phosphate Phospho-N-Acetylmuramoyl-Pentapeptide-Transferase | Undecaprenylphosphate + UDP-N-acetylmuramoyl-L-alanyl-D-glutamyl-6-carboxy-L-lysyl-D-alanyl- D-alanine <=> UMP + Undecaprenyl-diphospho-N-acetylmuramoyl-L-alanyl-D-glutamyl-meso-2-6-diaminopimeloyl-D-alanyl-D-alanine | cytosol | 2.7.8.13 | pdc:CDIF630_02908 | -
Udp-N-Acetyl-D-Glucosamine:Undecaprenyl-Diphospho-N-Acetylmuramoyl-L-Alanyl-Gamma-D-Glutamyl-Meso-2,6-Diaminopimeloyl-D-Alanyl-D-Alanine 4-Beta-N-Acetylglucosaminlytransferase | Undecaprenyl-diphospho-N-acetylmuramoyl-L-alanyl-D-glutamyl-meso-2-6-diaminopimeloyl-D-alanyl-D-alanine + UDP-N-acetylglucosamine <=> Undecaprenyl-diphospho-N-acetylmuramoyl--N-acetylglucosamine-L-ala-D-glu-meso-2-6-diaminopimeloyl-D-ala-D-ala + UDP | cytosol | 2.4.1.227 | pdc:CDIF630_02905 or lxy:O159_16300 | -
Udp-N-Acetyl-D-Glucosamine:N-Acetyl-Alpha-D-Muramyl(Oyl-L-Ala-Gamma-D-Glu-L-Lys-D-Ala-D-Ala)-Diphosphoundecaprenol 4-Beta-N-Acetylglucosaminlytransferase | MurAc(oyl-L-Ala-D-gamma-Glu-L-Lys-D-Ala-D-Ala)-diphospho- undecaprenol + UDP-N-acetylglucosamine <=> Undecaprenyl-diphospho-N-acetylmuramoyl-(N-acetylglucosamine)-L-alanyl-gamma-D-glutamyl-L-lysyl-D-alanyl-D-alanine + UDP | cytosol | 2.4.1.227 | pdc:CDIF630_02905 or lxy:O159_16300 | -
UDP-N-acetylmuramoyl-L-alanyl-D-glutamate:L-lysine ligase | ATP + L-Lysine + UDP-N-acetylmuramoyl-L-alanyl-D-glutamate => UDP-N-acetylmuramoyl-L-alanyl-gamma-D-glutamyl-L-lysine + ADP + Phosphate + H+ | cytosol | 6.3.2.7 | - | -
UDP-N-acetylmuramoyl-L-alanyl-D-glutamyl-L-lysine:alanyl-D-alanine | UDP-N-acetylmuramoyl-L-alanyl-gamma-D-glutamyl-L-lysine + ATP + Ala-Ala => UDPMurAc(oyl-L-Ala-D-gamma-Glu-L-Lys-D-Ala-D-Ala) + ADP + Phosphate + H+ | cytosol | 6.3.2.10 | - | -

Genes: dsf:UWK_01734, halk:CUU95_12670, cdf:CD630_26550, thu:AC731_011185, pdc:CDIF630_03270, cdf:CD630_13320, cari:FNU76_10650, pdc:CDIF630_02905, lxy:O159_16300, pdc:CDIF630_02908

Subsystem: Peptidoglycan biosynthesis